Cysteine and methionine metabolism in Yarrowia lipolytica
Subsystem of Genome-scale model of Yarrowia lipolytica W29 (yhong075-sketch/iyali26_gem), a genome-scale metabolic model of Yarrowia lipolytica. It holds 28 reactions and 29 genes.

1. homoserine O-trans-acetylase, EC 2.3.1.31
   acetyl-CoA + L-homoserine → CoA + O-acetyl-L-homoserine  (cytoplasm)
   Genes: YALI1_C33270g or COBRAProtein427

2. cystathionine gamma-synthase, EC 2.5.1.48
   L-cysteine + O-acetyl-L-homoserine → acetate + L-cystathionine  (cytoplasm)
   Genes: YALI1_D21408g

3. cystathionine b-lyase, EC 4.4.1.8, 4.4.1.13
   H2O + L-cystathionine → pyruvate + ammonium + L-homocysteine  (cytoplasm)
   Genes: YALI1_D00614g

4. 5-methyltetrahydropteroyltriglutamate-homocysteine S-methyltransferase, EC 2.1.1.14
   5-methyltetrahydropteroyltri-L-glutamic acid + L-homocysteine → L-methionine + tetrahydropteroyltri-L-glutamic acid  (cytoplasm)
   Genes: COBRAProtein64

5. methionine adenosyltransferase, EC 2.5.1.6
   H2O + L-methionine + ATP + H+_p+1 → phosphate + diphosphate + S-adenosyl-L-methionine  (cytoplasm)
   Genes: YALI1_B19079g

6. adenosylmethionine decarboxylase, EC 4.1.1.50
   S-adenosyl-L-methionine → CO2 + S-adenosylmethioninamine  (cytoplasm)
   Genes: COBRAProtein106 or YALI1_E24149g

7. spermidine synthase, EC 2.5.1.16
   S-adenosylmethioninamine + putrescine → 3 H+_p+1 + 5'-S-methyl-5'-thioadenosine + spermidine  (cytoplasm)
   Genes: YALI1_E05701g or YALI1_E39295g

8. 2-keto-4-methylthiobutyrate transamination, EC 2.6.1.57
   4-methylthio-2-oxobutanoate + L-glutamate + H+_p+1 → 2-oxoglutarate + L-methionine  (cytoplasm)

9. 3-sulfino-L-alanine:2-oxoglutarate aminotransferase, EC 2.6.1.1
   H+_p+1 + 2-oxoglutarate + 3-Sulfino-L-alanine → L-glutamate + 3-Sulfinylpyruvate  (cytoplasm)
   Genes: YALI1_B03198g or YALI1_F36966g

10. NO NAME
   H2O + 3-Sulfinylpyruvate → pyruvate + H+_p+1 + sulphite  (cytoplasm)

11. 5-methylthioribose-1-phosphate isomerase, EC 5.3.1.23
   S-methyl-5-thio-alpha-D-ribose 1-phosphate + 2 H+_p+1 ⇌ S-methyl-5-thio-D-ribulose 1-phosphate  (cytoplasm)
   Genes: COBRAProtein66

12. 5-methylthio-5-deoxy-D-ribulose 1-phosphate dehydratase, EC 4.2.1.109
   S-methyl-5-thio-D-ribulose 1-phosphate → 5-(methylsulfanyl)-2,3-dioxopentyl phosphate + H2O + 2 H+_p+1  (cytoplasm)
   Genes: COBRAProtein65

13. cysteine synthase, EC 2.5.1.47
   hydrogen sulfide + O-acetyl-L-serine + H+_p+1 → acetate + L-cysteine  (cytoplasm)
   Genes: COBRAProtein257 or YALI1_F18920g or YALI1_D33380g

14. O-succinylhomoserine lyase (L-cysteine), EC 2.5.1.48, 4.4.1.1, 4.4.1.13
   L-cysteine + O-succinyl-L-homoserine ⇌ L-cystathionine + succinate  (cytoplasm)
   Genes: YALI1_D00614g or YALI1_F08705g

15. L-Cysteine:oxygen oxidoreductase, EC 1.13.11.20
   oxygen + L-cysteine → H+_p+1 + 3-Sulfino-L-alanine  (cytoplasm)
   Genes: COBRAProtein1042

16. O-acetylhomoserine (thiol)-lyase, EC 2.5.1.49
   O-acetyl-L-homoserine + hydrogen sulfide + H+_p+1 → L-homocysteine + acetate  (cytoplasm)
   Genes: YALI1_D33380g

17. homocysteine S-methyltransferase, EC 2.1.1.10, 2.1.1.-
   L-homocysteine + S-adenosyl-L-methionine → L-methionine + S-adenosyl-L-homocysteine + H+_p+1  (cytoplasm)
   Genes: YALI1_F32969g

18. adenosylhomocysteinase, EC 3.3.1.1, 3.13.2.1
   H2O + S-adenosyl-L-homocysteine → L-homocysteine + adenosine  (cytoplasm)
   Genes: YALI1_F15517g

19. L-Cysteine:2-oxoglutarate aminotransferase, EC 2.6.1.1
   2-oxoglutarate + L-cysteine ⇌ L-glutamate + Mercaptopyruvate  (cytoplasm)
   Genes: YALI1_B03198g or YALI1_F36966g

20. 3-Mercaptopyruvate:cyanide sulfurtransferase, EC 2.8.1.2
   sulphite + Mercaptopyruvate → pyruvate + Thiosulfate  (cytoplasm)
   Genes: YALI1_F30877g

21. O3-acetyl-L-serine:thiosulfate 2-amino-2-carboxyethyltransferase (reducing, L-cysteine-forming); O3-acetyl-L-serine acetate-lyase (thiosulfate-reducing, L-cysteine-forming), EC 2.5.1.47
   O-acetyl-L-serine + Thiosulfate + Thioredoxin → H+_p+1 + acetate + L-cysteine + sulphite + Thioredoxin disulfide  (cytoplasm)
   Genes: YALI1_D33380g or COBRAProtein257 or YALI1_F18920g

22. 2,3-diketo-5-methylthio-1-phosphopentane degradation reaction, EC 1.13.11.54, 1.13.11.53, 3.1.3.77
   5-(methylsulfanyl)-2,3-dioxopentyl phosphate + 3 H2O → 3 H+_p+1 + 4-methylthio-2-oxobutanoate + formate + phosphate  (cytoplasm)
   Genes: COBRAProtein11 and COBRAProtein12

23. 5'-methylthioadenosine phosphorylase, EC 2.4.2.28
   phosphate + 5'-S-methyl-5'-thioadenosine → adenine + S-methyl-5-thio-alpha-D-ribose 1-phosphate + 2 H+_p+1  (cytoplasm)
   Genes: COBRAProtein56

24. O-acetylhomoserine (thiol)-lyase, EC 2.5.1.49
   O-acetyl-L-homoserine + methanethiol → L-methionine + acetate  (cytoplasm)
   Genes: YALI1_D33380g

25. serine O-acetyltransferase, EC 2.3.1.30
   acetyl-CoA + L-serine → CoA + O-acetyl-L-serine  (cytoplasm)

26. O-succinylhomoserine lyase (elimination), EC 2.5.1.48
   O-succinyl-L-homoserine + H2O → ammonium + 2-oxobutanoate + succinate  (cytoplasm)
   Genes: YALI1_C30440g or YALI1_D21408g Closed in the default model.

27. L-Serine hydro-lyase, EC 4.3.1.17
   L-serine → H2O + dehydroalanine  (cytoplasm)
   Genes: COBRAProtein470 or YALI1_B21155g

28. L-methionine:oxidized-thioredoxin S-oxidoreductase, EC 1.8.4.13, 1.8.4.14
   Thioredoxin + L-Methionine S-oxide → H2O + L-methionine + Thioredoxin disulfide  (cytoplasm)
   Genes: YALI1_F32534g

Genes: COBRAProtein11, COBRAProtein12, COBRAProtein56, COBRAProtein64, COBRAProtein65, COBRAProtein66, YALI1_F15517g, COBRAProtein106, YALI1_E24149g, YALI1_D00614g, YALI1_D21408g, COBRAProtein257, YALI1_F18920g, YALI1_D33380g, YALI1_F32969g, YALI1_C33270g, COBRAProtein427, YALI1_B19079g, YALI1_F08705g, YALI1_E05701g, YALI1_E39295g, YALI1_C30440g, COBRAProtein470, YALI1_B21155g, COBRAProtein1042, YALI1_B03198g, YALI1_F36966g, YALI1_F30877g, YALI1_F32534g